Exchange and demand reactions in Homo sapiens
Subsystem of batch_ecHMR2 (SysBioChalmers/EnzymeConstrained_humanModels), a genome-scale metabolic model of Homo sapiens. It holds 536 reactions.

Boundary reactions, peroxisome, enters the system: prot_A2RU49; prot_A4D256; prot_A5YM72; prot_A6NDG6; prot_A6NK58; prot_O00116; prot_O00142; prot_O00204; prot_O00462; prot_O00746; prot_O00763; prot_O00764; prot_O14494; prot_O14734; prot_O14735; prot_O14832; prot_O14841; prot_O14874; prot_O14975; prot_O15067; prot_O15121; prot_O15228; prot_O15229; prot_O15382; prot_O15466; prot_O15528; prot_O43148; prot_O43174; prot_O43175; prot_O43286; prot_O43451; prot_O43612; prot_O43708; prot_O43766; prot_O60547; prot_O60568; prot_O60701; prot_O60725; prot_O60942; prot_O75191; prot_O75340; prot_O75342; prot_O75390; prot_O75592; prot_O75600; prot_O75648; prot_O75752; prot_O75845; prot_O75881; prot_O75908; prot_O75936; prot_O94923; prot_O94925; prot_O95050; prot_O95260; prot_O95394; prot_O95427; prot_O95455; prot_O95470; prot_O95822; prot_O95954; prot_O95992; prot_O96033; prot_P00338; prot_P00390; prot_P00439; prot_P00441; prot_P00480; prot_P00491; prot_P00492; prot_P00505; prot_P00813; prot_P00966; prot_P03971; prot_P04035; prot_P04179; prot_P04180; prot_P04181; prot_P04183; prot_P04818; prot_P05093; prot_P05108; prot_P05177; prot_P05181; prot_P05906; prot_P06132; prot_P06744; prot_P06858; prot_P07099; prot_P07101; prot_P07202; prot_P07738; prot_P07741; prot_P07814; prot_P07902; prot_P07954; prot_P08236; prot_P08243; prot_P08294; prot_P08397; prot_P08684; prot_P08686; prot_P08842; prot_P09172; prot_P09417; prot_P09543; prot_P09622; prot_P09848; prot_P09917; prot_P09960; prot_P10234; prot_P10253; prot_P10515; prot_P10632; prot_P10746; prot_P10768; prot_P11086; prot_P11117; prot_P11172; prot_P11182; prot_P11310; prot_P11413; prot_P11498; prot_P11586; prot_P11712; prot_P11766; prot_P11926; prot_P12821; prot_P13497; prot_P13716; prot_P13995; prot_P14410; prot_P14550; prot_P14679; prot_P14920; prot_P15289; prot_P15428; prot_P15559; prot_P15586; prot_P15848; prot_P16152; prot_P16278; prot_P16435; prot_P16442; prot_P16455; prot_P16930; prot_P17050; prot_P17174; prot_P17516; prot_P17707.

Boundary reactions, peroxisome, enters the system: prot_P18054; prot_P19099; prot_P19623; prot_P20711; prot_P20933; prot_P21217; prot_P21439; prot_P21549; prot_P21589; prot_P21695; prot_P22033; prot_P22061; prot_P22102; prot_P22234; prot_P22304; prot_P22570; prot_P22680; prot_P22760; prot_P22830; prot_P23141; prot_P23919; prot_P23946; prot_P24298; prot_P24462; prot_P24557; prot_P24752; prot_P24903; prot_P26440; prot_P26572; prot_P27144; prot_P27707; prot_P27708; prot_P28039; prot_P28329; prot_P28845; prot_P30038; prot_P30043; prot_P30085; prot_P30793; prot_P31327; prot_P31939; prot_P32321; prot_P32754; prot_P33260; prot_P33261; prot_P34896; prot_P34897; prot_P34949; prot_P35270; prot_P35475; prot_P35520; prot_P35558; prot_P35573; prot_P35914; prot_P36551; prot_P37268; prot_P37837; prot_P40126; prot_P40261; prot_P40926; prot_P41250; prot_P42330; prot_P42357; prot_P42898; prot_P43155; prot_P43251; prot_P43304; prot_P43490; prot_P45954; prot_P46597; prot_P46952; prot_P47989; prot_P48147; prot_P48449; prot_P48637; prot_P48651; prot_P48728; prot_P49189; prot_P49247; prot_P49327; prot_P49366; prot_P49419; prot_P49441; prot_P49789; prot_P49888; prot_P49914; prot_P49915; prot_P50053; prot_P50135; prot_P50440; prot_P50583; prot_P50747; prot_P51606; prot_P51659; prot_P51687; prot_P51688; prot_P51857; prot_P52209; prot_P52888; prot_P53396; prot_P53602; prot_P53701; prot_P54687; prot_P54802; prot_P54803; prot_P54886; prot_P54922; prot_P56937; prot_P60484; prot_P80108; prot_P80365; prot_P80404; prot_P98187; prot_Q00796; prot_Q00973; prot_Q02127; prot_Q02252; prot_Q02318; prot_Q02742; prot_Q03393; prot_Q03426; prot_Q04446; prot_Q04828; prot_Q05932; prot_Q06136; prot_Q06203; prot_Q06278; prot_Q06520; prot_Q07973; prot_Q08257; prot_Q08426; prot_Q09327; prot_Q09328; prot_Q10469; prot_Q12882; prot_Q13057; prot_Q13093; prot_Q13126; prot_Q13423; prot_Q13510; prot_Q13572; prot_Q13630; prot_Q13724; prot_Q13822; prot_Q13825; prot_Q14032; prot_Q14117; prot_Q14353; prot_Q14376; prot_Q14534.

Boundary reactions, peroxisome, enters the system: prot_Q14697; prot_Q14749; prot_Q15046; prot_Q15125; prot_Q15126; prot_Q15274; prot_Q15392; prot_Q15738; prot_Q16518; prot_Q16647; prot_Q16678; prot_Q16719; prot_Q16739; prot_Q16769; prot_Q16773; prot_Q16774; prot_Q16822; prot_Q16850; prot_Q16851; prot_Q16853; prot_Q16854; prot_Q16873; prot_Q16878; prot_Q16880; prot_Q2TAA5; prot_Q32NB8; prot_Q3LXA3; prot_Q3T906; prot_Q53GQ0; prot_Q53H12; prot_Q53TN4; prot_Q5BKT4; prot_Q5EBM0; prot_Q5HYK3; prot_Q5IS55; prot_Q5IS74; prot_Q5T013; prot_Q63HM1; prot_Q68CP4; prot_Q6GMR7; prot_Q6IA69; prot_Q6IB77; prot_Q6NVY1; prot_Q6PCE3; prot_Q6QHC5; prot_Q6UWR7; prot_Q6VVX0; prot_Q6XQN6; prot_Q6ZMB0; prot_Q75T13; prot_Q7L5A8; prot_Q7LGA3; prot_Q7Z4W1; prot_Q86SQ9; prot_Q86U44; prot_Q86V21; prot_Q86VD9; prot_Q86WU2; prot_Q86XE5; prot_Q86YN1; prot_Q8IUZ5; prot_Q8IVS8; prot_Q8N0V5; prot_Q8N0W3; prot_Q8N0X4; prot_Q8N159; prot_Q8N1G2; prot_Q8N4Q0; prot_Q8N5D6; prot_Q8N5Z0; prot_Q8N6M5; prot_Q8NBZ7; prot_Q8NE62; prot_Q8NEB9; prot_Q8NFI3; prot_Q8NFU5; prot_Q8NFW8; prot_Q8NHS2; prot_Q8TBE9; prot_Q8TBG4; prot_Q8TCD5; prot_Q8TCS8; prot_Q8TCT0; prot_Q8TCT1; prot_Q8TD30; prot_Q8TDX5; prot_Q8WYK0; prot_Q92185; prot_Q92521; prot_Q92685; prot_Q92781; prot_Q92820; prot_Q92947; prot_Q93099; prot_Q969G6; prot_Q969X2; prot_Q96C23; prot_Q96CD2; prot_Q96DP5; prot_Q96EK6; prot_Q96GX9; prot_Q96H96; prot_Q96I15; prot_Q96IQ7; prot_Q96IV0; prot_Q96L58; prot_Q96N76; prot_Q96NU7; prot_Q96PE7; prot_Q96RQ9; prot_Q96SZ5; prot_Q96T60; prot_Q99424; prot_Q99447; prot_Q99489; prot_Q99707; prot_Q99807; prot_Q99988; prot_Q99999; prot_Q9BQB6; prot_Q9BQG2; prot_Q9BRR6; prot_Q9BSD7; prot_Q9BSE5; prot_Q9BT22; prot_Q9BU02; prot_Q9BV10; prot_Q9BV20; prot_Q9BV57; prot_Q9BVG9; prot_Q9BVK2; prot_Q9BX95; prot_Q9BY32; prot_Q9BYC5; prot_Q9BYF1; prot_Q9BYG0; prot_Q9BYT8; prot_Q9BYV1; prot_Q9BZP6; prot_Q9GZX7; prot_Q9H0P0; prot_Q9H227; prot_Q9H2F3; prot_Q9H2P9; prot_Q9H3H1; prot_Q9H3H5; prot_Q9H3S4; prot_Q9H477; prot_Q9H6U8; prot_Q9H773.

Boundary reactions, peroxisome, enters the system: prot_Q9H8X2; prot_Q9H9P8; prot_Q9HAB8; prot_Q9HAN9; prot_Q9HAT2; prot_Q9HAY6; prot_Q9HB55; prot_Q9HBK9; prot_Q9HCS2; prot_Q9NPB1; prot_Q9NPB8; prot_Q9NPC4; prot_Q9NPH2; prot_Q9NQ66; prot_Q9NQR4; prot_Q9NQX3; prot_Q9NR19; prot_Q9NR45; prot_Q9NR63; prot_Q9NRN7; prot_Q9NS84; prot_Q9NSC7; prot_Q9NUD9; prot_Q9NVH6; prot_Q9NVS9; prot_Q9NY59; prot_Q9NY97; prot_Q9NYL5; prot_Q9NZ01; prot_Q9NZB8; prot_Q9NZC3; prot_Q9NZJ6; prot_Q9P0Z9; prot_Q9UBK8; prot_Q9UBM1; prot_Q9UBM7; prot_Q9UBM8; prot_Q9UBP6; prot_Q9UBQ7; prot_Q9UBR1; prot_Q9UBV7; prot_Q9UDR5; prot_Q9UF12; prot_Q9UG56; prot_Q9UGB7; prot_Q9UHE5; prot_Q9UHF3; prot_Q9UHG3; prot_Q9UHJ6; prot_Q9UHK6; prot_Q9UHY7; prot_Q9UI17; prot_Q9UI32; prot_Q9UJ37; prot_Q9UJ68; prot_Q9UJ70; prot_Q9UJA2; prot_Q9UK23; prot_Q9UKG9; prot_Q9UKU6; prot_Q9UL12; prot_Q9UNA3; prot_Q9UNP4; prot_Q9UNU6; prot_Q9UNW1; prot_Q9UPQ8; prot_Q9UQ10; prot_Q9Y223; prot_Q9Y231; prot_Q9Y234; prot_Q9Y274; prot_Q9Y2A9; prot_Q9Y2B2; prot_Q9Y2C2; prot_Q9Y2C3; prot_Q9Y2I7; prot_Q9Y2T3; prot_Q9Y2Z9; prot_Q9Y303; prot_Q9Y315; prot_Q9Y606; prot_Q9Y617; prot_Q9Y672; prot_Q9Y673; prot_Q9Y6A2; prot_Q9Y6K8.